L-lysine fermentation to acetate and butanoate in Helicobacter pylori UM037
Subsystem of 1321939.6 (emmamglass/PATHGENN), a genome-scale metabolic model of Helicobacter pylori UM037. It holds 3 reactions.
The model file names no subsystems; reactions are grouped by the subsystem or pathway that their identifiers have in BiGG, VMH, KEGG or MetaCyc, so a group may be only a fragment of its pathway.

- L-beta-Lysine -> (3S,5S)-3,5-diaminocaproate in the cytosol. (3S)-3,6-diaminohexanoate 5,6-aminomutase (EC 5.4.3.3), no gene assigned.
- (3S,5S)-3,5-diaminocaproate + H2O + NAD -> (S)-5-Amino-3-oxohexanoate + NADH + NH3 + H+ in the cytosol. L-Erythro-3,5-Diaminohexanoate Dehydrogenase (EC 1.4.1.11), no gene assigned.
- Acetyl-CoA + (S)-5-Amino-3-oxohexanoate -> Acetoacetate + 3-Aminobutanoyl-CoA in the cytosol. R125-RXN (EC 2.3.1.247), no gene assigned.